Lactobacillus casei strain Z11 (Tjmoutinho/Lactobacillus): Galactose metabolism
Organism: Lacticaseibacillus casei
16 reactions and 24 genes.
The model file names no subsystems; reactions are grouped by the subsystem or pathway that their identifiers have in BiGG, VMH, KEGG or MetaCyc, so a group may be only a fragment of its pathway.

reaction | equation | compartment | EC | gene rule | PMID
UDPglucose 4-epimerase | UDP-glucose <-> UDP-galactose | cytosol | 5.1.3.2 | 1582__SBML_DOTNSBML_DOT__peg_._623 or 1582__SBML_DOTNSBML_DOT__peg_._668 | -
UDP-D-galactopyranose furanomutase | UDP-galactose <-> UDP-D-galacto-1,4-furanose | cytosol | 5.4.99.9 | 1582__SBML_DOTNSBML_DOT__peg_._33 | -
UTP:alpha-D-galactose-1-phosphate uridylyltransferase | UTP + D-Galactose 1-phosphate <-> PPi + UDP-galactose | cytosol | 2.7.7.10 | 1582__SBML_DOTNSBML_DOT__peg_._667 | -
a-galactosidase (stachyose) | H2O + Stachyose -> Galactose + Melitose | cytosol | 3.2.1.22 | 1582__SBML_DOTNSBML_DOT__peg_._1250 or 1582__SBML_DOTNSBML_DOT__peg_._1251 or 1582__SBML_DOTNSBML_DOT__peg_._1827 or 1582__SBML_DOTNSBML_DOT__peg_._2275 or 1582__SBML_DOTNSBML_DOT__peg_._2398 or 1582__SBML_DOTNSBML_DOT__peg_._2794 | -
melibiose galactohydrolase | H2O + Melibiose <-> D-Glucose + Galactose | cytosol | 3.2.1.22 | 1582__SBML_DOTNSBML_DOT__peg_._1250 or 1582__SBML_DOTNSBML_DOT__peg_._1251 or 1582__SBML_DOTNSBML_DOT__peg_._1827 or 1582__SBML_DOTNSBML_DOT__peg_._2275 or 1582__SBML_DOTNSBML_DOT__peg_._2398 or 1582__SBML_DOTNSBML_DOT__peg_._2794 | -
ATP:D-galactose 1-phosphotransferase | ATP + Galactose <-> ADP + H+ + D-Galactose 1-phosphate | cytosol | 2.7.1.6 | 1582__SBML_DOTNSBML_DOT__peg_._669 | -
Raffinose galactohydrolase | H2O + Melitose -> Sucrose + Galactose | cytosol | 3.2.1.22 | 1582__SBML_DOTNSBML_DOT__peg_._1250 or 1582__SBML_DOTNSBML_DOT__peg_._1251 or 1582__SBML_DOTNSBML_DOT__peg_._1827 or 1582__SBML_DOTNSBML_DOT__peg_._2275 or 1582__SBML_DOTNSBML_DOT__peg_._2398 or 1582__SBML_DOTNSBML_DOT__peg_._2794 | -
sucrose glucohydrolase | H2O + Sucrose -> D-Glucose + D-Fructose | cytosol | 3.2.1.10, 3.2.1.20, 3.2.1.48 | (1582__SBML_DOTNSBML_DOT__peg_._1855 or 1582__SBML_DOTNSBML_DOT__peg_._2035) or 1582__SBML_DOTNSBML_DOT__peg_._2102 | -
Lactose 6-phosphate 6-phosphogalactohydrolase | H2O + Lactose-6-phosphate -> beta-D-Glucose + 6-Phospho-D-galactose | cytosol | 3.2.1.85 | 1582__SBML_DOTNSBML_DOT__peg_._2755 | -
D-Galactose 6-phosphate ketol-isomerase | 6-Phospho-D-galactose <-> D-Tagatose 6-phosphate | cytosol | 5.3.1.26 | 1582__SBML_DOTNSBML_DOT__peg_._1027 or 1582__SBML_DOTNSBML_DOT__peg_._1028 | -
UTP:D-Tagatose 6-phosphate 1-phosphotransferase | UTP + D-Tagatose 6-phosphate <-> UDP + H+ + D-Tagatose 1,6-biphosphate | cytosol | 2.7.1.11 | 1582__SBML_DOTNSBML_DOT__peg_._2599 | -
CTP:D-Tagatose 6-phosphate 1-phosphotransferase | CTP + D-Tagatose 6-phosphate <-> H+ + CDP + D-Tagatose 1,6-biphosphate | cytosol | 2.7.1.11 | 1582__SBML_DOTNSBML_DOT__peg_._2599 | -
ATP:D-tagatose-6-phosphate 1-phosphotransferase | ATP + D-Tagatose 6-phosphate <-> ADP + H+ + D-Tagatose 1,6-biphosphate | cytosol | 2.7.1.11, 2.7.1.144, 2.7.1.56 | ((1582__SBML_DOTNSBML_DOT__peg_._1030 or 1582__SBML_DOTNSBML_DOT__peg_._1866) and 1582__SBML_DOTNSBML_DOT__peg_._828) or 1582__SBML_DOTNSBML_DOT__peg_._814 or 1582__SBML_DOTNSBML_DOT__peg_._2599 or 1582__SBML_DOTNSBML_DOT__peg_._669 | -
ITP:D-Tagatose 6-phosphate 1-phosphotransferase | ITP + D-Tagatose 6-phosphate <-> H+ + IDP + D-Tagatose 1,6-biphosphate | cytosol | 2.7.1.11 | 1582__SBML_DOTNSBML_DOT__peg_._2599 | -
D-tagatose 1,6-bisphosphate D-glyceraldehyde-3-phosphate-lyase (glycerone-phosphate-forming) | D-Tagatose 1,6-biphosphate <-> Glycerone-phosphate + Glyceraldehyde3-phosphate | cytosol | 4.1.2.40 | 1582__SBML_DOTNSBML_DOT__peg_._1029 or 1582__SBML_DOTNSBML_DOT__peg_._2695 | -
rxn03838 | H2O + Manninotriose -> Galactose + Melibiose | cytosol | 3.2.1.22 | 1582__SBML_DOTNSBML_DOT__peg_._1250 or 1582__SBML_DOTNSBML_DOT__peg_._1251 or 1582__SBML_DOTNSBML_DOT__peg_._1827 or 1582__SBML_DOTNSBML_DOT__peg_._2275 or 1582__SBML_DOTNSBML_DOT__peg_._2398 or 1582__SBML_DOTNSBML_DOT__peg_._2794 | -